MCF-7 (SysBioChalmers/EnzymeConstrained_humanModels): Fructose and mannose metabolism
Organism: Homo sapiens
6 reactions and 7 genes.

1. (arm) (arm_HMR_4297)
   ATP + fructose-6-phosphate → pmet_HMR_4297  (cytosol)
   Genes: PFKFB4 or PFKFB2 or PFKFB3

2. (No1) (HMR_4315No1)
   D-glucitol [cytosol] + NAD+ [cytosol] + 0.000102881 prot_Q00796 [extracellular] → fructose [cytosol] + H+ [cytosol] + NADH [cytosol]
   Genes: SORD

3. (arm) (arm_HMR_4319)
   ATP + fructose → pmet_HMR_4319  (cytosol)
   Genes: HK1 or HK2

4. (reversible) (No1) (HMR_4315_REVNo1)
   fructose [cytosol] + H+ [cytosol] + NADH [cytosol] + 1.41111e-05 prot_Q00796 [extracellular] → D-glucitol [cytosol] + NAD+ [cytosol]
   Genes: SORD

5. (No1) (HMR_4383No1)
   fructose-6-phosphate [cytosol] + 9.25926e-05 prot_P34949 [extracellular] → mannose-6-phosphate [cytosol]
   Genes: MPI

6. (reversible) (No1) (HMR_4383_REVNo1)
   mannose-6-phosphate [cytosol] + 9.25926e-05 prot_P34949 [extracellular] → fructose-6-phosphate [cytosol]
   Genes: MPI

Genes: PFKFB4, PFKFB2, PFKFB3, SORD, HK1, HK2, MPI